Fructose and mannose metabolism - Pseudomonas sp. ML2-2023-6
KEGG pathway psmz00051
Organism: Pseudomonas sp. ML2-2023-6 (Prokaryotes > Bacteria > other Gammaproteobacteria > Pseudomonas)
Genes are placed on KEGG's reference pathway by orthology. The organism may not use every step.
Only part of this genome's gene assignments is listed here.
Class: Metabolism > Carbohydrate metabolism

Reactions:
  D-Fructose 1,6-bisphosphate => D-Fructose 6-phosphate. D-Fructose 1,6-bisphosphate + H2O <=> D-Fructose 6-phosphate + Orthophosphate (R00762, EC 3.1.3.11). Catalysed by fructose-1,6-bisphosphatase I: V6L79_01660.
  D-Fructose 1,6-bisphosphate <=> D-Glyceraldehyde 3-phosphate. D-Fructose 1,6-bisphosphate <=> Glycerone phosphate + D-Glyceraldehyde 3-phosphate (R01068, EC 4.1.2.13). Catalysed by fructose-bisphosphate aldolase, class II: fba (V6L79_04805).
  D-Fructose 1-phosphate <=> Glycerone phosphate + D-Glyceraldehyde (R02568, EC 4.1.2.13). Catalysed by fructose-bisphosphate aldolase, class II: fba.
  D-Fructose 1-phosphate => D-Fructose 1,6-bisphosphate. ATP + D-Fructose 1-phosphate <=> ADP + D-Fructose 1,6-bisphosphate (R13203, EC 2.7.1.56). Catalysed by 1-phosphofructokinase: pfkB (V6L79_06940).
  L-Fucono-1,5-lactone => L-Fuconate. L-Fucono-1,5-lactone + H2O <=> L-Fuconate (R10689, EC 3.1.1.120). Catalysed by L-fucono-1,5-lactonase: V6L79_21175.
